A KEGG organism pathway
Organism: Neomoorella thermoacetica DSM 521 (Prokaryotes > Bacteria > Clostridia > Neomoorella)
The steps and any description are KEGG's general ones. This genome's genes are matched to them by orthology.

Reaction sequence 1
1) D-Fructose 6-phosphate => D-Glucosamine 6-phosphate. L-Glutamine + D-Fructose 6-phosphate <=> L-Glutamate + D-Glucosamine 6-phosphate (R00768, EC 2.6.1.16). Catalysed by glutamine---fructose-6-phosphate transaminase (isomerizing): glmS (MOTHE_c23110).
2) D-Glucosamine 6-phosphate <=> alpha-D-Glucosamine 1-phosphate. alpha-D-Glucosamine 1-phosphate <=> D-Glucosamine 6-phosphate (R02060, EC 5.4.2.10). Catalysed by phosphoglucosamine mutase: glmM (MOTHE_c23120).
3) alpha-D-Glucosamine 1-phosphate => N-Acetyl-alpha-D-glucosamine 1-phosphate. Acetyl-CoA + alpha-D-Glucosamine 1-phosphate <=> CoA + N-Acetyl-alpha-D-glucosamine 1-phosphate (R05332, EC 2.3.1.157). Catalysed by bifunctional UDP-N-acetylglucosamine pyrophosphorylase / glucosamine-1-phosphate N-acetyltransferase: glmU (MOTHE_c00790).
4) N-Acetyl-alpha-D-glucosamine 1-phosphate => UDP-N-acetyl-alpha-D-glucosamine. UTP + N-Acetyl-alpha-D-glucosamine 1-phosphate <=> Diphosphate + UDP-N-acetyl-alpha-D-glucosamine (R00416, EC 2.7.7.23). Catalysed by bifunctional UDP-N-acetylglucosamine pyrophosphorylase / glucosamine-1-phosphate N-acetyltransferase: glmU.
5) UDP-N-acetyl-alpha-D-glucosamine => UDP-N-acetyl-3-(1-carboxyvinyl)-D-glucosamine. Phosphoenolpyruvate + UDP-N-acetyl-alpha-D-glucosamine <=> UDP-N-acetyl-3-(1-carboxyvinyl)-D-glucosamine + Orthophosphate (R00660, EC 2.5.1.7). Catalysed by UDP-N-acetylglucosamine 1-carboxyvinyltransferase: murAA1 (MOTHE_c07920), murAA2 (MOTHE_c24540).
6) UDP-N-acetyl-3-(1-carboxyvinyl)-D-glucosamine => UDP-N-acetylmuramate. UDP-N-acetylmuramate + NAD+ <=> UDP-N-acetyl-3-(1-carboxyvinyl)-D-glucosamine + NADH + H+ (R03191, EC 1.3.1.98). Catalysed by UDP-N-acetylmuramate dehydrogenase: murB (MOTHE_c07910). Alternatively: UDP-N-acetylmuramate + NADP+ <=> UDP-N-acetyl-3-(1-carboxyvinyl)-D-glucosamine + NADPH + H+ (R03192, EC 1.3.1.98). Catalysed by UDP-N-acetylmuramate dehydrogenase: murB.

Reaction sequence 2
1) D-Fructose 6-phosphate <=> D-Mannose 6-phosphate. D-Mannose 6-phosphate <=> D-Fructose 6-phosphate (R00772, EC 5.3.1.8). Catalysed by glucose/mannose-6-phosphate isomerase: MOTHE_c05600.
2) D-Mannose 6-phosphate <=> D-Mannose 1-phosphate (R01818, EC 5.4.2.8). Catalysed by mannose-1-phosphate guanylyltransferase / phosphomannomutase: hddC (MOTHE_c19630).
3) D-Mannose 1-phosphate <=> GDP-mannose. GTP + D-Mannose 1-phosphate <=> Diphosphate + GDP-mannose (R00885, EC 2.7.7.13). Catalysed by mannose-1-phosphate guanylyltransferase / phosphomannomutase: hddC.

Reaction sequence 3 (genes listed for only part of it)
1) alpha-D-Glucose => alpha-D-Glucose 6-phosphate. ATP + alpha-D-Glucose <=> ADP + alpha-D-Glucose 6-phosphate (R01786, EC 2.7.1.2). Catalysed by glucokinase: glcK (MOTHE_c07780).
2) alpha-D-Glucose 6-phosphate <=> D-Glucose 1-phosphate. Reaction R00959. No gene is listed for this step.
3) D-Glucose 1-phosphate <=> UDP-glucose. UTP + D-Glucose 1-phosphate <=> Diphosphate + UDP-glucose (R00289, EC 2.7.7.9). Catalysed by UTP--glucose-1-phosphate uridylyltransferase: gtaB (MOTHE_c13540).

Further reactions
  alpha-D-Galactose 1-phosphate <=> UDP-alpha-D-galactose. UDP-glucose + alpha-D-Galactose 1-phosphate <=> D-Glucose 1-phosphate + UDP-alpha-D-galactose (R00955, EC 2.7.7.12). Catalysed by UDPglucose--hexose-1-phosphate uridylyltransferase: galT (MOTHE_c19740).
  UDP-glucose <=> UDP-alpha-D-galactose (R00291, EC 5.1.3.2). Catalysed by UDP-glucose 4-epimerase: galE1 (MOTHE_c06140), galE2 (MOTHE_c06240).
  UDP-N-acetyl-alpha-D-glucosamine <=> UDP-N-acetyl-D-mannosamine (R00420, EC 5.1.3.14). Catalysed by UDP-N-acetylglucosamine 2-epimerase (non-hydrolysing): mnaA (MOTHE_c24660).
  alpha-D-Glucose 6-phosphate <=> beta-D-Fructose 6-phosphate (R02740, EC 5.3.1.9). Catalysed by glucose-6-phosphate isomerase, archaeal: pgiA (MOTHE_c04480); glucose/mannose-6-phosphate isomerase: MOTHE_c05600.
  alpha-D-Glucose 6-phosphate <=> D-Fructose 6-phosphate (R13199, EC 5.3.1.9). Catalysed by glucose-6-phosphate isomerase, archaeal: pgiA; glucose/mannose-6-phosphate isomerase: MOTHE_c05600.

The pathway described above: Amino sugar and nucleotide sugar metabolism - Neomoorella thermoacetica DSM 521
KEGG pathway mtho00520
Class: Metabolism > Glycan biosynthesis and metabolism

Modules complete in this genome
  UDP-GlcNAc biosynthesis, prokaryotes, Fru-6P => UDP-GlcNAc (M00909)
  UDP-MurNAc biosynthesis, Fru-6P => UDP-MurNAc (M00995)
  GDP-Man biosynthesis, Fru-6P => GDP-Man (M01000)
